One subsystem of iCTH736 (maranasgroup/iCTH669), a genome-scale metabolic model of an organism or community that the file does not name: 8 reactions and 8 genes.
The model file names no subsystems; reactions are grouped by the subsystem or pathway that their identifiers have in BiGG, VMH, KEGG or MetaCyc, so a group may be only a fragment of its pathway.

1. Pyruvate formate lyase, EC 2.3.1.54
   CoA_c + Pyruvate_c → Acetyl CoA c + Formate_c  (cytosol)
   Genes: (CLO1313_RS08685_CDS_1 [CLO1313_RS08685] and CLO1313_RS08680_CDS_1 [CLO1313_RS08680]) or CLO1313_RS09160_CDS_1 [CLO1313_RS09160]

2. Acetaldehyde dehydrogenase (acetylating), EC 1.2.1.10
   Acetyl CoA c + H plus c + NADH_c → Acetaldehyde_c + CoA_c + NAD_c  (cytosol)
   Genes: CLO1313_RS09095_CDS_1 [CLO1313_RS09095] or CLO1313_RS14795_CDS_1 [CLO1313_RS14795]

3. Alcohol dehydrogenase (ethanol), EC 1.1.1.1, 1.1.1.71
   Acetaldehyde_c + H plus c + NADH_c → Ethanol_c + NAD_c  (cytosol)
   Genes: CLO1313_RS09095_CDS_1 [CLO1313_RS09095]

4. Phosphotransacetylase, EC 2.3.1.8
   Acetyl CoA c + Phosphate_c ⇌ Acetylphosphate_c + CoA_c  (cytosol)
   Genes: CLO1313_RS06030_CDS_1 [CLO1313_RS06030]

5. Acetate kinase, EC 2.7.2.1, 2.7.2.15
   Acetylphosphate_c + ADP_c → Acetate_c + ATP_c  (cytosol)
   Genes: CLO1313_RS06035_CDS_1 [CLO1313_RS06035]

6. Acetyl-CoA synthetase, EC 6.2.1.1
   Acetate_c + ATP_c + CoA_c → Acetyl CoA c + AMP_c + H plus c + PPi_c  (cytosol)
   Genes: GenBank_AMP__dependent_synthetase_and_ligase

7. acetyl adenylate:CoA acetyltransferase, EC 6.2.1.1
   Acetyl CoA c + AMP_c + H plus c → CoA_c + Acetyl adenylate c  (cytosol)
   Genes: GenBank_AMP__dependent_synthetase_and_ligase Closed in the default model.

8. ATP:acetate adenylyltransferase, EC 6.2.1.1
   Acetyl adenylate c + PPi_c → Acetate_c + ATP_c  (cytosol)
   Genes: GenBank_AMP__dependent_synthetase_and_ligase Closed in the default model.

Subsystem: Pyruvate metabolism